AGORA2 Salmonella enterica subsp enterica serovar Agona str 27 O 98: Aminobenzoate degradation
Organism: Salmonella enterica subsp enterica serovar Agona str 27 O 98
9 reactions and 11 genes.

1. 4 hydroxybenzoate carboxy lyase phenol forming
   4-hydroxybenzoate + proton <=> Carbon dioxide + Phenol  (cytosol)
   Genes: SA27_RS14545

2. Aryl dialkyl phosphate hydrolase
   Aryl dialkyl phosphate + Water <=> Dialkyl phosphate + proton + Phenol  (cytosol)
   Genes: SA27_RS23955 or WP_001079739.1

3. 4-Nitrophenyl phosphate phosphohydrolase, EC 3.1.3.1, 3.1.3.2, 3.1.3.41
   4-nitrophenyl phosphate(2-) + Water => proton + hydrogenphosphate + 4-Hydroxynitrobenzene, p-Nitrophenol  (cytosol)
   Genes: WP_000985574.1 or WP_000217910.1

4. ATP:anthranilate N-adenylyltransferase
   anthranilate + ATP <=> N-Adenylylanthranilate + Diphosphate  (cytosol)
   Genes: SA27_RS27175

5. 4-aminobenzoate,NADPH:oxygen oxidoreductase (1-hydroxylating, decarboxylating)
   4-Aminobenzoate + 2 proton + Nicotinamide adenine dinucleotide phosphate - reduced + O2 => 4-Aminophenol + Carbon dioxide + Water + Nicotinamide adenine dinucleotide phosphate  (cytosol)
   Genes: SA27_RS15235

6. 4-aminobenzoate,NADH:oxygen oxidoreductase (1-hydroxylating, decarboxylating)
   4-Aminobenzoate + 2 proton + Nicotinamide adenine dinucleotide - reduced + O2 => 4-Aminophenol + Carbon dioxide + Water + Nicotinamide adenine dinucleotide  (cytosol)
   Genes: SA27_RS15235

7. Acylamide aminohydrolase, EC 3.5.1.4
   Benzamide + Water => benzoate + Ammonium  (cytosol)
   Genes: SA27_RS23075

8. Dihydrophloroglucinol hydrolase
   Dihydrophloroglucinol + Water <=> 3-Hydroxy-5-oxohexanoate + proton  (cytosol)
   Genes: WP_001098923.1 or SA27_RS16650

9. Mandelonitrile benzaldehyde-lyase
   Benzaldehyde cyanohydrin <=> Benzaldehyde + hydrogen cyanide  (cytosol)
   Genes: WP_001186148.1